A KEGG organism pathway
Organism: Nitratidesulfovibrio vulgaris Hildenborough (Prokaryotes > Bacteria > Thermodesulfobacteriota > Nitratidesulfovibrio)
Genes are placed on KEGG's reference pathway by orthology. The organism may not use every step.

## Reactions
- Hydrogen selenide => Selenophosphoric acid. ATP + Hydrogen selenide + H2O <=> AMP + Selenophosphoric acid + Orthophosphate (R03595, EC 2.7.9.3). Catalysed by selenide, water dikinase: selD (DVU_1332).
- L-Seryl-tRNA(Sec) + Selenophosphoric acid => L-Selenocysteinyl-tRNA(Sec). L-Seryl-tRNA(Sec) + Selenophosphoric acid <=> L-Selenocysteinyl-tRNA(Sec) + Orthophosphate (R08219, EC 2.9.1.1). Catalysed by L-seryl-tRNA(Ser) seleniumtransferase: selA (DVU_2883).
- Selenate => Adenylyl selenate. ATP + Selenate <=> Diphosphate + Adenylyl selenate (R04929, EC 2.7.7.4). Catalysed by sulfate adenylyltransferase: sat (DVU_1295).
- L-Selenocystathionine => Selenohomocysteine. L-Selenocystathionine + H2O <=> Selenohomocysteine + Ammonia + Pyruvate (R04941, EC 4.4.1.13). Catalysed by cysteine-S-conjugate beta-lyase: DVU_0171.
- Selenohomocysteine => L-Selenomethionine. Selenohomocysteine + 5-Methyltetrahydropteroyltri-L-glutamate <=> L-Selenomethionine + Tetrahydropteroyltri-L-glutamate (R09365, EC 2.1.1.13, 2.1.1.14). Catalysed by 5-methyltetrahydrofolate--homocysteine methyltransferase: DVU_1585; 5-methyltetrahydropteroyltriglutamate--homocysteine methyltransferase: metE (DVU_3371).
- L-Selenomethionine => Selenomethionyl-tRNA(Met). ATP + L-Selenomethionine + tRNA(Met) <=> AMP + Diphosphate + Selenomethionyl-tRNA(Met) (R04773, EC 6.1.1.10). Catalysed by methionyl-tRNA synthetase: metG (DVU_2055).
- Selenite => Hydrogen selenide. Hydrogen selenide + 3 NADP+ + 3 H2O <=> Selenite + 3 NADPH + 5 H+ (R03596, EC 1.8.1.9). Catalysed by thioredoxin reductase (NADPH): DVU_0283, trxB-1 (DVU_0377), DVU_1457, trxB-2 (DVU_1838).
- Methylselenic acid => Methaneselenol. 2 NADPH + 2 H+ + Methylselenic acid <=> 2 NADP+ + 2 H2O + Methaneselenol (R09372, EC 1.8.1.9). Catalysed by thioredoxin reductase (NADPH): DVU_0283, trxB-1, DVU_1457, trxB-2.

Name of this pathway: Selenocompound metabolism - Nitratidesulfovibrio vulgaris Hildenborough
KEGG pathway dvu00450
Class: Metabolism > Metabolism of other amino acids
